One subsystem of 1056 (emmaatlls/git_repository_emma), a genome-scale metabolic model of an organism or community that the file does not name: 10 reactions and 5 genes.
The model file names no subsystems; reactions are grouped by the subsystem or pathway that their identifiers have in BiGG, VMH, KEGG or MetaCyc, so a group may be only a fragment of its pathway.

1. Adenylate kinase (Inorganic triphosphate), EC 2.7.4.3
   AMP + Inorganic triphosphate <-> ADP + Diphosphate  (cytosol)

2. ADPribose diphosphatase
   ADPribose + H2O -> AMP + Alpha-D-Ribose 5-phosphate + 2 H+  (cytosol)
   Genes: LGNGDG_00580

3. NCAIR synthetase and NCAIR mutase
   5-amino-1-(5-phospho-D-ribosyl)imidazole + ATP + Bicarbonate -> 5-amino-1-(5-phospho-D-ribosyl)imidazole-4-carboxylate + ADP + H+ + Phosphate  (cytosol)
   Genes: LGNGDG_02147

4. CTP synthase  NH3, EC 6.3.4.2
   ATP + Ammonium + UTP -> ADP + CTP + 2 H+ + Phosphate  (cytosol)
   Genes: LGNGDG_00715

5. Cytidylate kinase (dCMP,dGTP)
   Cytidine + DGTP <-> CMP + DGDP + H+  (cytosol)

6. Deoxyadenosine kinase
   ATP + Deoxyadenosine -> ADP + DAMP + H+  (cytosol)

7. ATP deoxyguanosine 5'-phosphotransferase
   ATP + Deoxyguanosine -> ADP + DGMP + H+  (cytosol)

8. Deoxyuridine phosphorylase
   Deoxyuridine + Phosphate <-> 2-Deoxy-D-ribose 1-phosphate + Uracil  (cytosol)

9. Purine-nucleoside phosphorylase (Deoxyinosine)
   Deoxyinosine + Phosphate <-> 2-Deoxy-D-ribose 1-phosphate + Hypoxanthine  (cytosol)

10. 5-Methylcytosine aminohydrolase, EC 3.5.4.1
   5-Methylcytosine + H2O + H+ -> Ammonium + Thymine  (cytosol)
   Genes: LGNGDG_00649 or LGNGDG_04265

Subsystem: Nucleotide Metabolism